One subsystem of Path2Models BMID000000140615, a genome-scale metabolic model of Nitrosospira multiformis (strain ATCC 25196 / NCIMB 11849): 29 reactions and 20 genes.
The model assigns no subsystems; reactions are grouped by the KEGG pathway of their KEGG reaction, so a group may be only a fragment of its pathway. Arrows are two-way because the pipeline did not curate directions.

1. L-serine hydro-lyase [adding 1-C-(indol-3-yl)glycerol 3-phosphate; L-tryptophan and glyceraldehyde-3-phosphate-forming], EC 4.2.1.20
   H2O + D-glyceraldehyde 3-phosphate + L-tryptophan zwitterion ⇌ L-serine + (1S,2R)-1-C-(indol-3-yl)glycerol 3-phosphate(2-)  (intracellular)
   Genes: Nmul_A1911 or Nmul_A1912

2. (1S,2R)-1-C-(indol-3-yl)glycerol 3-phosphate D-glyceraldehyde-3-phosphate-lyase, EC 4.1.2.8, 4.2.1.20
   indole + D-glyceraldehyde 3-phosphate ⇌ (1S,2R)-1-C-(indol-3-yl)glycerol 3-phosphate(2-)  (intracellular)
   Genes: Nmul_A1911

3. 1-(2-Carboxyphenylamino)-1-deoxy-D-ribulose-5-phosphate carboxy-lyase(cyclizing), EC 4.1.1.48
   H(+) + 1-(2-carboxylatophenylamino)-1-deoxy-D-ribulose 5-phosphate(3-) ⇌ CO(2) + H2O + (1S,2R)-1-C-(indol-3-yl)glycerol 3-phosphate(2-)  (intracellular)
   Genes: Nmul_A2562

4. prephenate hydro-lyase (decarboxylating; phenylpyruvate-forming), EC 1.3.1.12, 4.2.1.51, 4.2.1.91
   H(+) + prephenate ⇌ CO(2) + H2O + keto-phenylpyruvate  (intracellular)
   Genes: Nmul_A2192

5. L-arogenate hydro-lyase (decarboxylating; L-phenylalanine-forming), EC 4.2.1.51, 4.2.1.91
   H(+) + L-arogenate(1-) ⇌ CO(2) + H2O + L-phenylalanine  (intracellular)
   Genes: Nmul_A2192

6. Prephenate:NAD+ oxidoreductase(decarboxylating), EC 1.3.1.12, 1.3.1.43, 1.3.1.52
   prephenate + NAD(+) ⇌ NADH(2-) + CO(2) + 3-(4-hydroxyphenyl)pyruvate  (intracellular)
   Genes: Nmul_A2195

7. L-tyrosine:2-oxoglutarate aminotransferase, EC 2.6.1.1, 2.6.1.5, 2.6.1.57, 2.6.1.9
   2-oxoglutarate + L-tyrosine zwitterion ⇌ 3-(4-hydroxyphenyl)pyruvate + L-glutamate  (intracellular)
   Genes: Nmul_A1360 or Nmul_A0818 or Nmul_A2193

8. Prephenate:NADP+ oxidoreductase(decarboxylating), EC 1.3.1.13, 1.3.1.43
   CO(2) + 3-(4-hydroxyphenyl)pyruvate + NADPH ⇌ NADP(+) + prephenate  (intracellular)
   Genes: Nmul_A2195

9. Shikimate:NADP+ 3-oxidoreductase, EC 1.1.1.25, 1.1.1.282
   H(+) + NADPH + 3-Dehydroshikimate ⇌ NADP(+) + shikimate  (intracellular)
   Genes: Nmul_A0538

10. ATP:shikimate 3-phosphotransferase, EC 2.7.1.71
   H(+) + 3-phosphoshikimate + ADP ⇌ ATP + shikimate  (intracellular)
   Genes: Nmul_A0652

11. Shikimate:pyrroloquinoline-quinone 3-oxidoreductase, EC 1.1.5.8, 1.1.99.25
   3-Dehydroshikimate + pyrroloquinoline quinol(3-) ⇌ pyrroloquinoline quinone + shikimate  (intracellular)
   Genes: Nmul_A0538

12. shikimate:NAD+ 3-oxidoreductase, EC 1.1.1.-, 1.1.1.25, 1.1.1.282
   H(+) + NADH(2-) + 3-Dehydroshikimate ⇌ shikimate + NAD(+)  (intracellular)
   Genes: Nmul_A0538

13. L-phenylalanine:NAD+ oxidoreductase (deaminating), EC 1.4.1.20, 1.4.1.9
   H2O + NAD(+) + L-phenylalanine ⇌ H(+) + NADH(2-) + NH4(+) + keto-phenylpyruvate  (intracellular)
   Genes: Nmul_A0818 or Nmul_A1360 or Nmul_A2193

14. chorismate pyruvate-lyase (amino-accepting; anthranilate-forming), EC 4.1.3.27
   H(+) + anthranilate + H2O + pyruvate ⇌ NH4(+) + chorismate(2-)  (intracellular)
   Genes: Nmul_A2369 or Nmul_A2564

15. 5-O-(1-Carboxyvinyl)-3-phosphoshikimate phosphate-lyase (chorismate-forming), EC 4.2.3.5
   chorismate(2-) + phosphate ⇌ 5-O-(1-carboxylatovinyl)-3-phosphonatoshikimate  (intracellular)
   Genes: Nmul_A1958

16. Phosphoenolpyruvate:3-phosphoshikimate 5-O-(1-carboxyvinyl)-transferase, EC 2.5.1.19
   3-phosphoshikimate + phosphoenolpyruvate ⇌ 5-O-(1-carboxylatovinyl)-3-phosphonatoshikimate + phosphate  (intracellular)
   Genes: Nmul_A2071

17. Chorismate pyruvate-lyase (amino-accepting), EC 4.1.3.27
   H(+) + anthranilate + pyruvate + L-glutamate ⇌ chorismate(2-) + L-glutamine zwitterion  (intracellular)
   Genes: Nmul_A2369 or Nmul_A2564

18. Chorismate pyruvatemutase, EC 5.4.99.5
   chorismate(2-) ⇌ prephenate  (intracellular)
   Genes: Nmul_A2192

19. L-Phenylalanine:oxygen oxidoreductase (deaminating), EC 1.4.3.2
   H2O + dioxygen + L-phenylalanine ⇌ NH4(+) + keto-phenylpyruvate + hydrogen peroxide  (intracellular)
   Genes: Nmul_A0818 or Nmul_A1360 or Nmul_A2193

20. L-Tyrosine:oxygen oxidoreductase (deaminating), EC 1.4.3.2
   H(+) + H2O + dioxygen + L-tyrosine zwitterion ⇌ H(+) + NH4(+) + 3-(4-hydroxyphenyl)pyruvate + hydrogen peroxide  (intracellular)
   Genes: Nmul_A0818 or Nmul_A1360 or Nmul_A2193

21. L-tyrosine:pyruvate aminotransferase, EC 2.6.1.58
   pyruvate + L-tyrosine zwitterion ⇌ 3-(4-hydroxyphenyl)pyruvate + L-alanine zwitterion  (intracellular)
   Genes: Nmul_A0818 or Nmul_A1360 or Nmul_A2193

22. L-phenylalanine:pyruvate aminotransferase, EC 2.6.1.58
   pyruvate + L-phenylalanine ⇌ keto-phenylpyruvate + L-alanine zwitterion  (intracellular)
   Genes: Nmul_A0818 or Nmul_A1360 or Nmul_A2193

23. L-Phenylalanine:2-oxoglutarate aminotransferase, EC 2.6.1.1, 2.6.1.24, 2.6.1.42, 2.6.1.5, 2.6.1.57, 2.6.1.58, 2.6.1.60, 2.6.1.7, 2.6.1.9
   2-oxoglutarate + L-phenylalanine ⇌ keto-phenylpyruvate + L-glutamate  (intracellular)
   Genes: Nmul_A0818 or Nmul_A2193 or Nmul_A1360

24. L-serine hydro-lyase (adding indole; L-tryptophan-forming), EC 4.2.1.122, 4.2.1.20
   H2O + L-tryptophan zwitterion ⇌ indole + L-serine  (intracellular)
   Genes: Nmul_A1912 or Nmul_A1911

25. Phosphoenolpyruvate:D-erythrose-4-phosphate C-(1-carboxyvinyl)transferase (phosphate hydrolysing, 2-carboxy-2-oxoethyl-forming), EC 2.5.1.54, 4.1.2.15
   H2O + D-erythrose 4-phosphate(2-) + phosphoenolpyruvate ⇌ 7-phospho-2-dehydro-3-deoxy-D-arabino-heptonate + phosphate  (intracellular)
   Genes: Nmul_A0091 or Nmul_A2194

26. 2-Dehydro-3-deoxy-D-arabino-heptonate 7-phosphate phosphate-lyase (cyclyzing), EC 4.2.3.4, 4.6.1.3
   (-)-3-dehydroquinate + phosphate ⇌ 7-phospho-2-dehydro-3-deoxy-D-arabino-heptonate  (intracellular)
   Genes: Nmul_A0703

27. N-(5-Phospho-D-ribosyl)anthranilate:pyrophosphate phosphoribosyl-transferase, EC 2.4.2.18
   anthranilate + 5-phosphoribosyl diphosphate ⇌ diphosphate(3-) + N-(5-phosphonato-beta-D-ribosyl)anthranilate  (intracellular)
   Genes: Nmul_A2563

28. N-(5-Phospho-beta-D-ribosyl)anthranilate ketol-isomerase, EC 5.3.1.24
   N-(5-phosphonato-beta-D-ribosyl)anthranilate ⇌ 1-(2-carboxylatophenylamino)-1-deoxy-D-ribulose 5-phosphate(3-)  (intracellular)
   Genes: Nmul_A1913

29. 3-Dehydroquinate hydro-lyase, EC 4.2.1.10
   H2O + 3-Dehydroshikimate ⇌ (-)-3-dehydroquinate  (intracellular)
   Genes: Nmul_A2754

Genes: Nmul_A1911, Nmul_A1912, Nmul_A1360, Nmul_A0818, Nmul_A2193, Nmul_A0091, Nmul_A2194, Nmul_A1958, Nmul_A2562, Nmul_A1913, Nmul_A2563, Nmul_A2369, Nmul_A2564, Nmul_A2192, Nmul_A2195, Nmul_A2071, Nmul_A0652, Nmul_A0538, Nmul_A2754, Nmul_A0703

Subsystem: Phenylalanine, tyrosine and tryptophan biosynthesis